A KEGG organism pathway
Organism: Streptomyces prasinus (Prokaryotes > Bacteria > Actinomycetota > Streptomyces) (part 4 of 9)
Projected from a reference pathway through KEGG orthologs, so not all of it need apply to this organism.

[Reaction sequence 55]
(5) Orotate + 5-Phospho-alpha-D-ribose 1-diphosphate <=> Orotidine 5'-phosphate. Orotidine 5'-phosphate + Diphosphate <=> Orotate + 5-Phospho-alpha-D-ribose 1-diphosphate (R01870, EC 2.4.2.10). Catalysed by orotate phosphoribosyltransferase: CP972_19255.
(6) Orotidine 5'-phosphate <=> UMP. Orotidine 5'-phosphate <=> UMP + CO2 (R00965, EC 4.1.1.23). Catalysed by orotidine-5'-phosphate decarboxylase: pyrF (CP972_06385).

[Reaction sequence 56]
(1) 5-Amino-6-(1-D-ribitylamino)uracil <=> 5-Amino-5-(4-hydroxybenzyl)-6-(D-ribitylimino)-5,6-dihydrouracil. 5-Amino-6-(1-D-ribitylamino)uracil + L-Tyrosine + S-Adenosyl-L-methionine <=> 5-Amino-5-(4-hydroxybenzyl)-6-(D-ribitylimino)-5,6-dihydrouracil + Iminoglycine + L-Methionine + 5'-Deoxyadenosine (R12161, EC 2.5.1.147). Catalysed by FO synthase: CP972_15785.
(2) 5-Amino-5-(4-hydroxybenzyl)-6-(D-ribitylimino)-5,6-dihydrouracil <=> 7,8-Didemethyl-8-hydroxy-5-deazariboflavin. 5-Amino-5-(4-hydroxybenzyl)-6-(D-ribitylimino)-5,6-dihydrouracil + S-Adenosyl-L-methionine <=> 7,8-Didemethyl-8-hydroxy-5-deazariboflavin + Ammonia + L-Methionine + 5'-Deoxyadenosine (R12162, EC 4.3.1.32). Catalysed by FO synthase: CP972_15785.
(3) New starting compound: (2S)-2-Phospholactate <=> (2S)-Lactyl-2-diphospho-5'-guanosine. (2S)-2-Phospholactate + GTP <=> (2S)-Lactyl-2-diphospho-5'-guanosine + Diphosphate (R09397, EC 2.7.7.68). Catalysed by 2-phospho-L-lactate/phosphoenolpyruvate guanylyltransferase: cofC (CP972_25245).
(4) (2S)-Lactyl-2-diphospho-5'-guanosine + 7,8-Didemethyl-8-hydroxy-5-deazariboflavin <=> Coenzyme F420-0. 7,8-Didemethyl-8-hydroxy-5-deazariboflavin + (2S)-Lactyl-2-diphospho-5'-guanosine <=> Coenzyme F420-0 + GMP (R09398, EC 2.7.8.28). Catalysed by LPPG:FO 2-phospho-L-lactate transferase: CP972_14535.
(5) Coenzyme F420-0 <=> Coenzyme F420-1. Coenzyme F420-0 + GTP + L-Glutamate <=> Coenzyme F420-1 + GDP + Orthophosphate (R09399, EC 6.3.2.31). Catalysed by dehydro coenzyme F420 reductase / coenzyme F420-0:L-glutamate ligase / coenzyme F420-1:gamma-L-glutamate ligase: CP972_14540.
(6) Coenzyme F420-1 <=> Coenzyme F420. Coenzyme F420-1 + GTP + L-Glutamate <=> Coenzyme F420 + GDP + Orthophosphate (R09400, EC 6.3.2.34). Catalysed by dehydro coenzyme F420 reductase / coenzyme F420-0:L-glutamate ligase / coenzyme F420-1:gamma-L-glutamate ligase: CP972_14540.

[Reaction sequence 57 (genes listed for only part of it)]
(1) trans-Cinnamate <=> cis-3-(3-Carboxyethenyl)-3,5-cyclohexadiene-1,2-diol. trans-Cinnamate + Oxygen + NADH + H+ <=> cis-3-(3-Carboxyethenyl)-3,5-cyclohexadiene-1,2-diol + NAD+ (R06783, EC 1.14.12.19). Catalysed by 3-phenylpropionate/trans-cinnamate dioxygenase ferredoxin reductase component: CP972_09670, CP972_11685; 3-phenylpropionate/trans-cinnamate dioxygenase ferredoxin component: CP972_08705.
(2) cis-3-(3-Carboxyethenyl)-3,5-cyclohexadiene-1,2-diol <=> trans-2,3-Dihydroxycinnamate. Reaction R06785. No gene is listed for this step.
(3) From the substrate of step 1: trans-Cinnamate <=> trans-3-Hydroxycinnamate. Reaction R06781. No gene is listed for this step.
(4) trans-3-Hydroxycinnamate <=> trans-2,3-Dihydroxycinnamate. trans-3-Hydroxycinnamate + Oxygen + NADH + H+ <=> trans-2,3-Dihydroxycinnamate + H2O + NAD+ (R06787, EC 1.14.13.127). Catalysed by 3-(3-hydroxy-phenyl)propionate hydroxylase: CP972_26115.
(5) trans-2,3-Dihydroxycinnamate <=> 2-Hydroxy-6-ketononatrienedioate. Reaction R06788. No gene is listed for this step.
(6) 2-Hydroxy-6-ketononatrienedioate <=> 2-Hydroxy-2,4-pentadienoate. 2-Hydroxy-6-ketononatrienedioate + H2O <=> 2-Hydroxy-2,4-pentadienoate + Fumarate (R06789, EC 3.7.1.14). Catalysed by 2-hydroxy-6-oxonona-2,4-dienedioate hydrolase: CP972_28845, CP972_28900.
(7) 2-Hydroxy-2,4-pentadienoate <=> 4-Hydroxy-2-oxopentanoate. 2-Hydroxy-2,4-pentadienoate + H2O <=> 4-Hydroxy-2-oxopentanoate (R02601, EC 4.2.1.80). Catalysed by 2-keto-4-pentenoate hydratase: CP972_27640, CP972_28130.
(8) 4-Hydroxy-2-oxopentanoate <=> Acetaldehyde. Acetaldehyde + Pyruvate <=> 4-Hydroxy-2-oxopentanoate (R00750, EC 4.1.3.39). Catalysed by 4-hydroxy 2-oxovalerate aldolase: dmpG (CP972_27630).
(9) Acetaldehyde <=> Acetyl-CoA. Acetaldehyde + CoA + NAD+ <=> Acetyl-CoA + NADH + H+ (R00228, EC 1.2.1.10). Catalysed by acetaldehyde dehydrogenase: CP972_27635.

[Reaction sequence 58 (genes listed for only part of it)]
(1) p-Xylene <=> 4-Methylbenzyl alcohol. Reaction R05288. No gene is listed for this step.
(2) 4-Methylbenzyl alcohol <=> p-Tolualdehyde. 4-Methylbenzyl alcohol + NAD+ <=> p-Tolualdehyde + NADH + H+ (R05282, EC 1.1.1.90). Catalysed by aryl-alcohol dehydrogenase: CP972_00715.
(3) p-Tolualdehyde <=> Toluate. p-Tolualdehyde + NADP+ + H2O <=> Toluate + NADPH + H+ (R05289, EC 1.2.1.28). Catalysed by benzaldehyde dehydrogenase (NAD): CP972_32150.
(4) New starting compound: o-Xylene <=> 2-Methylbenzyl alcohol. Reaction R05442. No gene is listed for this step.
(5) 2-Methylbenzyl alcohol <=> 2-Methylbenzaldehyde. 2-Methylbenzyl alcohol + NAD+ <=> 2-Methylbenzaldehyde + NADH + H+ (R05348, EC 1.1.1.90). Catalysed by aryl-alcohol dehydrogenase: CP972_00715.
(6) 2-Methylbenzaldehyde <=> o-Toluate. 2-Methylbenzaldehyde + NADP+ + H2O <=> o-Toluate + NADPH + H+ (R05663, EC 1.2.1.28). Catalysed by benzaldehyde dehydrogenase (NAD): CP972_32150.
(7) New starting compound: m-Xylene <=> 3-Methylbenzyl alcohol. Reaction R05443. No gene is listed for this step.
(8) 3-Methylbenzyl alcohol <=> 3-Methylbenzaldehyde. 3-Methylbenzyl alcohol + NAD+ <=> 3-Methylbenzaldehyde + NADH + H+ (R05347, EC 1.1.1.90). Catalysed by aryl-alcohol dehydrogenase: CP972_00715.
(9) 3-Methylbenzaldehyde <=> m-Methylbenzoate. 3-Methylbenzaldehyde + NADP+ + H2O <=> m-Methylbenzoate + NADPH + H+ (R05664, EC 1.2.1.28). Catalysed by benzaldehyde dehydrogenase (NAD): CP972_32150.

[Reaction sequence 59 (genes listed for only part of it)]
(1) Sulfur-carrier protein <=> Adenylyl-[sulfur-carrier protein]. Reaction R07459. No gene is listed for this step.
(2) Adenylyl-[sulfur-carrier protein] <=> Thiocarboxy-[sulfur-carrier protein]. Reaction R07461. No gene is listed for this step.
(3) New starting compound: Glycine <=> Iminoglycine. Glycine + Oxygen <=> Iminoglycine + Hydrogen peroxide (R07463, EC 1.4.3.19). Catalysed by glycine oxidase: thiO (CP972_09680).
(4) 1-Deoxy-D-xylulose 5-phosphate + Iminoglycine + Thiocarboxy-[sulfur-carrier protein] <=> 2-[(2R,5Z)-2-Carboxy-4-methylthiazol-5(2H)-ylidene]ethyl phosphate. 1-Deoxy-D-xylulose 5-phosphate + Iminoglycine + Thiocarboxy-[sulfur-carrier protein] <=> 2-[(2R,5Z)-2-Carboxy-4-methylthiazol-5(2H)-ylidene]ethyl phosphate + Sulfur-carrier protein + 2 H2O (R10247, EC 2.8.1.10). Catalysed by thiazole synthase: CP972_09690.
(5) 2-[(2R,5Z)-2-Carboxy-4-methylthiazol-5(2H)-ylidene]ethyl phosphate <=> 2-(2-Carboxy-4-methylthiazol-5-yl)ethyl phosphate. Reaction R09977. No gene is listed for this step.
(6) New starting compound: Aminoimidazole ribotide <=> 4-Amino-2-methyl-5-(phosphooxymethyl)pyrimidine. Aminoimidazole ribotide + S-Adenosyl-L-methionine <=> 4-Amino-2-methyl-5-(phosphooxymethyl)pyrimidine + 5'-Deoxyadenosine + L-Methionine + Formate + CO (R03472, EC 4.1.99.17). Catalysed by phosphomethylpyrimidine synthase: thiC (CP972_18325).
(7) 4-Amino-2-methyl-5-(phosphooxymethyl)pyrimidine <=> 4-Amino-5-hydroxymethyl-2-methylpyrimidine diphosphate. ATP + 4-Amino-2-methyl-5-(phosphooxymethyl)pyrimidine <=> ADP + 4-Amino-5-hydroxymethyl-2-methylpyrimidine diphosphate (R04509, EC 2.7.4.7). Catalysed by hydroxymethylpyrimidine/phosphomethylpyrimidine kinase: thiD (CP972_25280).
(8) 4-Amino-5-hydroxymethyl-2-methylpyrimidine diphosphate + 2-(2-Carboxy-4-methylthiazol-5-yl)ethyl phosphate <=> Thiamin monophosphate. 4-Amino-5-hydroxymethyl-2-methylpyrimidine diphosphate + 2-(2-Carboxy-4-methylthiazol-5-yl)ethyl phosphate <=> Thiamin monophosphate + Diphosphate + CO2 (R10712, EC 2.5.1.3). Catalysed by thiamine-phosphate pyrophosphorylase: CP972_09660.
(9) Thiamin monophosphate <=> Thiamin diphosphate. ATP + Thiamin monophosphate <=> ADP + Thiamin diphosphate (R00617, EC 2.7.4.16). Catalysed by thiamine-monophosphate kinase: CP972_25275.

[Reaction sequence 60 (genes listed for only part of it)]
(1) D-Glucose 1-phosphate <=> ADP-glucose. ATP + D-Glucose 1-phosphate <=> Diphosphate + ADP-glucose (R00948, EC 2.7.7.27). Catalysed by glucose-1-phosphate adenylyltransferase: glgC (CP972_31860).
(2) ADP-glucose <=> Amylose. Reaction R02421. No gene is listed for this step.
(3) Amylose <=> Starch (R02110, EC 2.4.1.18). Catalysed by 1,4-alpha-glucan branching enzyme: glgB (CP972_02920), glgB (CP972_24690).
(4) Starch <=> Maltodextrin. Starch + n H2O <=> (n+1) Maltodextrin (R11261, EC 3.2.1.68). Catalysed by isoamylase: glgX (CP972_02890), glgX (CP972_24745), glgX (CP972_28355).
(5) Maltodextrin <=> 1-alpha-D-[(1->4)-alpha-D-Glucosyl](n-1)-alpha-D-glucopyranoside (R01824, EC 5.4.99.15). Catalysed by (1->4)-alpha-D-glucan 1-alpha-D-glucosylmutase: treY (CP972_28350).
(6) 1-alpha-D-[(1->4)-alpha-D-Glucosyl](n-1)-alpha-D-glucopyranoside <=> alpha,alpha-Trehalose. 1-alpha-D-[(1->4)-alpha-D-Glucosyl](n-1)-alpha-D-glucopyranoside + H2O <=> alpha,alpha-Trehalose + Maltodextrin (R11256, EC 3.2.1.141). Catalysed by maltooligosyltrehalose trehalohydrolase: treZ (CP972_28330).

[Reaction sequence 61 (genes listed for only part of it)]
(1) L-Tryptophan <=> L-Formylkynurenine. L-Tryptophan + Oxygen <=> L-Formylkynurenine (R00678, EC 1.13.11.11). Catalysed by tryptophan 2,3-dioxygenase: CP972_19300.
(2) L-Formylkynurenine <=> L-Kynurenine. Reaction R01959. No gene is listed for this step.
(3) L-Kynurenine <=> 3-Hydroxy-L-kynurenine. Reaction R01960. No gene is listed for this step.
(4) 3-Hydroxy-L-kynurenine <=> 3-Hydroxyanthranilate. 3-Hydroxy-L-kynurenine + H2O <=> 3-Hydroxyanthranilate + L-Alanine (R02668, EC 3.7.1.3). Catalysed by kynureninase: kynU (CP972_19305).
(5) 3-Hydroxyanthranilate <=> 2-Amino-3-carboxymuconate semialdehyde. Reaction R02665. No gene is listed for this step.
(6) 2-Amino-3-carboxymuconate semialdehyde <=> Quinolinate. Quinolinate + H2O <=> 2-Amino-3-carboxymuconate semialdehyde (R04293). Non-enzymatic.
(7) Quinolinate <=> Nicotinate D-ribonucleotide. Reaction R03348 (CP972_20145), as in step 3 of reaction sequence 24.
(8) Nicotinate D-ribonucleotide <=> Deamino-NAD+. Reaction R03005 (CP972_12250), as in step 4 of reaction sequence 24.
(9) Deamino-NAD+ <=> NAD+. Reaction R00257 (CP972_10310), as in step 5 of reaction sequence 24.

[Reaction sequence 62 (genes listed for only part of it)]
(1) Uracil <=> 5,6-Dihydrouracil. Reaction R00978 or R00977. No gene is listed for this step.
(2) 5,6-Dihydrouracil <=> 3-Ureidopropionate. 5,6-Dihydrouracil + H2O <=> 3-Ureidopropionate (R02269, EC 3.5.2.2). Catalysed by dihydropyrimidinase: hydA (CP972_29415).
(3) 3-Ureidopropionate <=> beta-Alanine. 3-Ureidopropionate + H2O <=> beta-Alanine + CO2 + Ammonia (R00905, EC 3.5.1.6). Catalysed by beta-ureidopropionase: CP972_29405; beta-ureidopropionase / N-carbamoyl-L-amino-acid hydrolase: CP972_14700.
(4) New starting compound: Thymine <=> (R)-5,6-Dihydrothymine. Reaction R01415 or R11026. No gene is listed for this step.
(5) (R)-5,6-Dihydrothymine <=> (R)-3-Ureidoisobutyrate. (R)-5,6-Dihydrothymine + H2O <=> (R)-3-Ureidoisobutyrate (R03055, EC 3.5.2.2). Catalysed by dihydropyrimidinase: hydA.
(6) (R)-3-Ureidoisobutyrate <=> (R)-3-Amino-2-methylpropanoate. (R)-3-Ureidoisobutyrate + H2O <=> (R)-3-Amino-2-methylpropanoate + CO2 + Ammonia (R04666, EC 3.5.1.6). Catalysed by beta-ureidopropionase: CP972_29405; beta-ureidopropionase / N-carbamoyl-L-amino-acid hydrolase: CP972_14700.

[Reaction sequence 63 (genes listed for only part of it)]
(1) IMP <=> Xanthosine 5'-phosphate. IMP + NAD+ + H2O <=> Xanthosine 5'-phosphate + NADH + H+ (R01130, EC 1.1.1.205). Catalysed by IMP dehydrogenase: guaB (CP972_21745), CP972_21750.
(2) Xanthosine 5'-phosphate <=> GMP. ATP + Xanthosine 5'-phosphate + Ammonia <=> AMP + Diphosphate + GMP (R01230, EC 6.3.5.2). Catalysed by GMP synthase (glutamine-hydrolysing): CP972_21830. Alternatively: ATP + Xanthosine 5'-phosphate + L-Glutamine + H2O <=> AMP + Diphosphate + GMP + L-Glutamate (R01231, EC 6.3.5.2). Catalysed by GMP synthase (glutamine-hydrolysing): CP972_21830.
(3) GMP <=> GDP. ATP + GMP <=> ADP + GDP (R00332, EC 2.7.4.8). Catalysed by guanylate kinase: CP972_06375.
(4) GDP <=> GTP. Reaction R00330. No gene is listed for this step.

[Reaction sequence 64 (genes listed for only part of it)]
(1) ADP <=> dADP. dADP + Thioredoxin disulfide + H2O <=> Thioredoxin + ADP (R02017, EC 1.17.4.1). Catalysed by ribonucleoside-diphosphate reductase alpha chain: CP972_23885, CP972_26225; ribonucleoside-diphosphate reductase beta chain: CP972_23880.
(2) dADP <=> dATP. Reaction R01137. No gene is listed for this step.
(3) New starting compound: GDP <=> dGDP. dGDP + Thioredoxin disulfide + H2O <=> GDP + Thioredoxin (R02019, EC 1.17.4.1). Catalysed by ribonucleoside-diphosphate reductase alpha chain: CP972_23885, CP972_26225; ribonucleoside-diphosphate reductase beta chain: CP972_23880.
(4) dGDP <=> dGTP. Reaction R01857. No gene is listed for this step.
(5) New starting compound: CDP <=> dCDP. dCDP + Thioredoxin disulfide + H2O <=> Thioredoxin + CDP (R02024, EC 1.17.4.1). Catalysed by ribonucleoside-diphosphate reductase alpha chain: CP972_23885, CP972_26225; ribonucleoside-diphosphate reductase beta chain: CP972_23880.
(6) dCDP <=> dCTP. Reaction R02326. No gene is listed for this step.
(7) New starting compound: UDP <=> dUDP. dUDP + Thioredoxin disulfide + H2O <=> Thioredoxin + UDP (R02018, EC 1.17.4.1). Catalysed by ribonucleoside-diphosphate reductase alpha chain: CP972_23885, CP972_26225; ribonucleoside-diphosphate reductase beta chain: CP972_23880.
(8) dUDP <=> dUTP. Reaction R02331. No gene is listed for this step.

[Reaction sequence 65 (genes listed for only part of it)]
(1) L-Tyrosine <=> 3-(4-Hydroxyphenyl)pyruvate. L-Tyrosine + 2-Oxoglutarate <=> 3-(4-Hydroxyphenyl)pyruvate + L-Glutamate (R00734, EC 2.6.1.1, 2.6.1.9). Catalysed by aspartate aminotransferase: CP972_21225; histidinol-phosphate aminotransferase: CP972_04260, CP972_08410, CP972_09400, hisC.
(2) 3-(4-Hydroxyphenyl)pyruvate <=> Homogentisate. 3-(4-Hydroxyphenyl)pyruvate + Oxygen <=> Homogentisate + CO2 (R02521, EC 1.13.11.27). Catalysed by 4-hydroxyphenylpyruvate dioxygenase: hppD (CP972_13990).
(3) Homogentisate <=> 4-Maleylacetoacetate. Homogentisate + Oxygen <=> 4-Maleylacetoacetate (R02519, EC 1.13.11.5). Catalysed by homogentisate 1,2-dioxygenase: CP972_07650.
(4) 4-Maleylacetoacetate <=> 4-Fumarylacetoacetate. Reaction R03181. No gene is listed for this step.
(5) 4-Fumarylacetoacetate <=> Acetoacetate + Fumarate. Acetoacetate + Fumarate <=> 4-Fumarylacetoacetate + H2O (R01364, EC 3.7.1.2). Catalysed by fumarylacetoacetase: fahA (CP972_20860).

[Reaction sequence 66 (genes listed for only part of it)]
(1) L-Valine <=> 3-Methyl-2-oxobutanoic acid. Reaction R01214 (CP972_04325, CP972_06705, CP972_25095), as in step 5 of reaction sequence 4.
(2) 3-Methyl-2-oxobutanoic acid <=> 2-Dehydropantoate. 5,10-Methylenetetrahydrofolate + 3-Methyl-2-oxobutanoic acid + H2O <=> Tetrahydrofolate + 2-Dehydropantoate (R01226, EC 2.1.2.11). Catalysed by 3-methyl-2-oxobutanoate hydroxymethyltransferase: panB (CP972_10330).
(3) 2-Dehydropantoate <=> (R)-Pantoate. Reaction R02472. No gene is listed for this step.
(4) New starting compound: L-Aspartate <=> beta-Alanine. L-Aspartate <=> beta-Alanine + CO2 (R00489, EC 4.1.1.11, 4.1.1.15). Catalysed by aspartate 1-decarboxylase: CP972_31830; glutamate decarboxylase: CP972_19990.
(5) (R)-Pantoate + beta-Alanine <=> Pantothenate. ATP + (R)-Pantoate + beta-Alanine <=> AMP + Diphosphate + Pantothenate (R02473, EC 6.3.2.1). Catalysed by pantoate--beta-alanine ligase: CP972_20135.

[Reaction sequence 67 (genes listed for only part of it)]
(1) Acetyl-CoA <=> Malonyl-CoA. ATP + Acetyl-CoA + HCO3- <=> ADP + Orthophosphate + Malonyl-CoA (R00742, EC 6.4.1.2). Catalysed by acetyl-CoA/propionyl-CoA/long-chain acyl-CoA carboxylase, biotin carboxylase, biotin carboxyl carrier protein: CP972_22440.
(2) Malonyl-CoA <=> Malonyl-[acyl-carrier protein]. Malonyl-CoA + Acyl-carrier protein <=> CoA + Malonyl-[acyl-carrier protein] (R01626, EC 2.3.1.39). Catalysed by [acyl-carrier-protein] S-malonyltransferase: CP972_11225.
(3) From the substrate of step 1: Acetyl-CoA <=> Acetyl-[acyl-carrier protein]. Reaction R01624. No gene is listed for this step.
(4) Acetyl-[acyl-carrier protein] + Malonyl-[acyl-carrier protein] <=> Acetoacetyl-[acp]. Acetyl-[acyl-carrier protein] + Malonyl-[acyl-carrier protein] <=> Acetoacetyl-[acp] + CO2 + Acyl-carrier protein (R04355, EC 2.3.1.179). Catalysed by 3-oxoacyl-[acyl-carrier-protein] synthase II: fabF (CP972_11240).
- Alternative to steps 3-4: Acetyl-CoA + Malonyl-[acyl-carrier protein] <=> Acetoacetyl-[acp]. Acetyl-CoA + Malonyl-[acyl-carrier protein] <=> Acetoacetyl-[acp] + CoA + CO2 (R10707, EC 2.3.1.180). Catalysed by 3-oxoacyl-[acyl-carrier-protein] synthase III: CP972_11110, CP972_11230, CP972_30040.

[Reaction sequence 68 (genes listed for only part of it)]
(1) D-Gluconic acid <=> 2-Dehydro-3-deoxy-D-gluconate. Reaction R01538. No gene is listed for this step.
(2) 2-Dehydro-3-deoxy-D-gluconate <=> 2-Dehydro-3-deoxy-6-phospho-D-gluconate. ATP + 2-Dehydro-3-deoxy-D-gluconate <=> ADP + 2-Dehydro-3-deoxy-6-phospho-D-gluconate (R01541, EC 2.7.1.45). Catalysed by 2-dehydro-3-deoxygluconokinase: CP972_22670.
(3) 2-Dehydro-3-deoxy-6-phospho-D-gluconate <=> D-Glyceraldehyde 3-phosphate + Pyruvate (R05605, EC 4.1.2.14). Catalysed by 2-dehydro-3-deoxyphosphogluconate aldolase / (4S)-4-hydroxy-2-oxoglutarate aldolase: CP972_10680.
(4) D-Glyceraldehyde 3-phosphate <=> 3-Phospho-D-glyceroyl phosphate. Reaction R01061 (CP972_04550, gap), as in step 6 of reaction sequence 6.
(5) 3-Phospho-D-glyceroyl phosphate <=> 3-Phospho-D-glycerate. Reaction R01512 (pgk), as in step 7 of reaction sequence 6.

[Reaction sequence 69 (genes listed for only part of it)]
(1) GTP <=> (8S)-3',8-Cyclo-7,8-dihydroguanosine 5'-triphosphate. GTP + S-Adenosyl-L-methionine + Reduced acceptor <=> (8S)-3',8-Cyclo-7,8-dihydroguanosine 5'-triphosphate + 5'-Deoxyadenosine + L-Methionine + Acceptor (R09394, EC 4.1.99.22). Catalysed by GTP 3',8-cyclase: moaA (CP972_08210).
(2) (8S)-3',8-Cyclo-7,8-dihydroguanosine 5'-triphosphate <=> Precursor Z. (8S)-3',8-Cyclo-7,8-dihydroguanosine 5'-triphosphate + H2O <=> Precursor Z + Diphosphate (R11372, EC 4.6.1.17). Catalysed by cyclic pyranopterin monophosphate synthase: moaC (CP972_15235).
(3) Precursor Z <=> Molybdopterin. Precursor Z + 2 Thiocarboxy-[sulfur-carrier protein] <=> Molybdopterin + 2 Sulfur-carrier protein (R09395, EC 2.8.1.12). Catalysed by molybdopterin synthase catalytic subunit: CP972_23740.
(4) Molybdopterin <=> Adenylated molybdopterin. Reaction R09726. No gene is listed for this step.
(5) Adenylated molybdopterin <=> Molybdoenzyme molybdenum cofactor. Adenylated molybdopterin + Molybdate <=> Molybdoenzyme molybdenum cofactor + AMP + H2O (R09735, EC 2.10.1.1). Catalysed by molybdopterin molybdotransferase: CP972_15240, CP972_17805.

[Reaction sequence 70 (genes listed for only part of it)]
(1) UDP <=> dUDP. Reaction R02018 (CP972_23885, CP972_26225, CP972_23880), as in step 7 of reaction sequence 64.
(2) dUDP <=> dUTP. Reaction R02331. No gene is listed for this step.
(3) dUTP <=> dUMP. dUTP + H2O <=> dUMP + Diphosphate (R02100, EC 3.6.1.23). Catalysed by dUTP diphosphatase: CP972_26580.
(4) dUMP <=> dTMP. 5,10-Methylenetetrahydrofolate + dUMP + NADPH + H+ <=> Tetrahydrofolate + dTMP + NADP+ (R06613, EC 2.1.1.148). Catalysed by thymidylate synthase (FAD): CP972_25955.
(5) dTMP <=> dTDP. ATP + dTMP <=> ADP + dTDP (R02094, EC 2.7.4.9). Catalysed by dTMP kinase: CP972_19900.
(6) dTDP <=> dTTP. Reaction R02093. No gene is listed for this step.

[Reaction sequence 71 (genes listed for only part of it)]
(1) L-Glutamate + L-Cysteine <=> gamma-L-Glutamyl-L-cysteine. ATP + L-Glutamate + L-Cysteine <=> ADP + Orthophosphate + gamma-L-Glutamyl-L-cysteine (R00894, EC 6.3.2.2). Catalysed by glutamate---cysteine ligase: egtA (CP972_32055); glutamate---cysteine ligase / carboxylate-amine ligase: CP972_02100.
(2) New starting compound: L-Histidine <=> Hercynine. L-Histidine + 3 S-Adenosyl-L-methionine + H+ <=> Hercynine + 3 S-Adenosyl-L-homocysteine (R01169, EC 2.1.1.44). Catalysed by L-histidine Nalpha-methyltransferase: egtD (CP972_32040).
(3) gamma-L-Glutamyl-L-cysteine + Hercynine <=> gamma-L-Glutamyl-S-(hercyn-2-yl)-L-cysteine S-oxide. Hercynine + gamma-L-Glutamyl-L-cysteine + Oxygen <=> gamma-L-Glutamyl-S-(hercyn-2-yl)-L-cysteine S-oxide + H2O (R11013, EC 1.14.99.50). Catalysed by gamma-glutamyl hercynylcysteine S-oxide synthase: egtB (CP972_32050).
(4) gamma-L-Glutamyl-S-(hercyn-2-yl)-L-cysteine S-oxide <=> S-(Hercyn-2-yl)-L-cysteine S-oxide. gamma-L-Glutamyl-S-(hercyn-2-yl)-L-cysteine S-oxide + H2O <=> S-(Hercyn-2-yl)-L-cysteine S-oxide + L-Glutamate (R11021, EC 3.5.1.118). Catalysed by gamma-glutamyl hercynylcysteine S-oxide hydrolase: egtC (CP972_32045).
(5) S-(Hercyn-2-yl)-L-cysteine S-oxide <=> Ergothioneine. Reaction R11023. No gene is listed for this step.

[Reaction sequence 72]
(1) Chorismate <=> Prephenate (R01715, EC 5.4.99.5). Catalysed by chorismate mutase: CP972_09240; chorismate mutase: CP972_21825; chorismate mutase: aroH (CP972_07840).
(2) Prephenate <=> Phenylpyruvate. Prephenate <=> Phenylpyruvate + H2O + CO2 (R01373, EC 4.2.1.51). Catalysed by prephenate dehydratase: pheA (CP972_18440).
(3) Phenylpyruvate <=> L-Phenylalanine. L-Phenylalanine + 2-Oxoglutarate <=> Phenylpyruvate + L-Glutamate (R00694, EC 2.6.1.1, 2.6.1.9). Catalysed by aspartate aminotransferase: CP972_21225; histidinol-phosphate aminotransferase: CP972_04260, CP972_08410, CP972_09400, hisC.

[Reaction sequence 73 (genes listed for only part of it)]
(1) IMP <=> N6-(1,2-Dicarboxyethyl)-AMP. GTP + IMP + L-Aspartate <=> GDP + Orthophosphate + N6-(1,2-Dicarboxyethyl)-AMP (R01135, EC 6.3.4.4). Catalysed by adenylosuccinate synthase: CP972_19380.
(2) N6-(1,2-Dicarboxyethyl)-AMP <=> AMP. N6-(1,2-Dicarboxyethyl)-AMP <=> Fumarate + AMP (R01083, EC 4.3.2.2). Catalysed by adenylosuccinate lyase: CP972_05535.
(3) AMP <=> ADP. ATP + AMP <=> 2 ADP (R00127, EC 2.7.4.3). Catalysed by adenylate kinase: CP972_21450.
(4) ADP <=> ATP. Reaction R00331. No gene is listed for this step.

[Reaction sequence 74 (genes listed for only part of it)]
(1) UMP <=> UDP. ATP + UMP <=> ADP + UDP (R00158, EC 2.7.4.22). Catalysed by uridylate kinase: CP972_25515.
(2) UDP <=> UTP. Reaction R00156. No gene is listed for this step.
(3) UTP <=> CTP. ATP + UTP + Ammonia <=> ADP + Orthophosphate + CTP (R00571, EC 6.3.4.2). Catalysed by CTP synthase: CP972_07905. Alternatively: ATP + UTP + L-Glutamine + H2O <=> ADP + Orthophosphate + CTP + L-Glutamate (R00573, EC 6.3.4.2). Catalysed by CTP synthase: CP972_07905.
(4) CTP <=> CDP. Reaction R00570. No gene is listed for this step.

[Reaction sequence 75 (genes listed for only part of it)]
(1) Tetrahydrofolate <=> 5,10-Methylenetetrahydrofolate. 5,10-Methylenetetrahydrofolate + Glycine + H2O <=> Tetrahydrofolate + L-Serine (R00945, EC 2.1.2.1). Catalysed by glycine hydroxymethyltransferase: CP972_22050, CP972_24365, CP972_24790.
(2) 5,10-Methylenetetrahydrofolate <=> 5,10-Methenyltetrahydrofolate. 5,10-Methylenetetrahydrofolate + NADP+ <=> 5,10-Methenyltetrahydrofolate + NADPH (R01220, EC 1.5.1.5). Catalysed by methylenetetrahydrofolate dehydrogenase (NADP+) / methenyltetrahydrofolate cyclohydrolase: CP972_21980.
(3) 5,10-Methenyltetrahydrofolate <=> 10-Formyltetrahydrofolate. 5,10-Methenyltetrahydrofolate + H2O <=> 10-Formyltetrahydrofolate + H+ (R01655, EC 3.5.4.9). Catalysed by methylenetetrahydrofolate dehydrogenase (NADP+) / methenyltetrahydrofolate cyclohydrolase: CP972_21980.
(4) 10-Formyltetrahydrofolate <=> Tetrahydrofolate. Reaction R00943. No gene is listed for this step.

[Reaction sequence 76]
(1) Propanoyl-CoA <=> (S)-Methylmalonyl-CoA. ATP + Propanoyl-CoA + HCO3- <=> ADP + Orthophosphate + (S)-Methylmalonyl-CoA (R01859, EC 6.4.1.3). Catalysed by acetyl-CoA/propionyl-CoA/long-chain acyl-CoA carboxylase, biotin carboxylase, biotin carboxyl carrier protein: CP972_22440; propionyl-CoA/long-chain acyl-CoA carboxylase carboxyl transferase subunit: CP972_22460; acyl-CoA carboxylase epsilon subunit: CP972_22455.
(2) (S)-Methylmalonyl-CoA <=> (R)-Methylmalonyl-CoA. (R)-Methylmalonyl-CoA <=> (S)-Methylmalonyl-CoA (R02765, EC 5.1.99.1). Catalysed by methylmalonyl-CoA/ethylmalonyl-CoA epimerase: mce (CP972_24525).
(3) (R)-Methylmalonyl-CoA <=> Succinyl-CoA (R00833, EC 5.4.99.2). Catalysed by methylmalonyl-CoA mutase, N-terminal domain: CP972_22180.

[Reaction sequence 77 (genes listed for only part of it)]
(1) Pyruvate <=> (R)-2-Methylmalate. Reaction R07399. No gene is listed for this step.
(2) (R)-2-Methylmalate <=> 2-Methylmaleate. (R)-2-Methylmalate <=> 2-Methylmaleate + H2O (R03896, EC 4.2.1.35). Catalysed by 3-isopropylmalate/(R)-2-methylmalate dehydratase large subunit: leuC; 3-isopropylmalate/(R)-2-methylmalate dehydratase small subunit: leuD.
(3) 2-Methylmaleate <=> D-erythro-3-Methylmalate. 2-Methylmaleate + H2O <=> D-erythro-3-Methylmalate (R03898, EC 4.2.1.35). Catalysed by 3-isopropylmalate/(R)-2-methylmalate dehydratase large subunit: leuC; 3-isopropylmalate/(R)-2-methylmalate dehydratase small subunit: leuD.
(4) D-erythro-3-Methylmalate <=> 2-Oxobutanoate. 2-Oxobutanoate + CO2 + NADH + H+ <=> D-erythro-3-Methylmalate + NAD+ (R00994, EC 1.1.1.85). Catalysed by 3-isopropylmalate dehydrogenase: CP972_25090.

[Reaction sequence 78 (genes listed for only part of it)]
(1) GMP <=> Guanosine. GMP + H2O <=> Guanosine + Orthophosphate (R01227, EC 3.1.3.5). Catalysed by 5'-nucleotidase: CP972_16940; 5'-nucleotidase: CP972_13555.
(2) Guanosine <=> Guanine. Guanosine + Orthophosphate <=> Guanine + alpha-D-Ribose 1-phosphate (R02147, EC 2.4.2.1). Catalysed by purine-nucleoside phosphorylase: CP972_22420; purine-nucleoside/S-methyl-5'-thioadenosine phosphorylase / adenosine deaminase: pgeF.
(3) Guanine <=> Xanthine. Reaction R01676. No gene is listed for this step.
(4) Xanthine <=> Urate. Reaction R02103 (CP972_32125, CP972_33470, CP972_32120, CP972_33465, CP972_32115, CP972_33460), as in step 1 of reaction sequence 18.

[Reaction sequence 79 (genes listed for only part of it)]
(1) 5-(2-Hydroxyethyl)-4-methylthiazole <=> 4-Methyl-5-(2-phosphooxyethyl)thiazole. Reaction R04448. No gene is listed for this step.
(2) New starting compound: 4-Amino-5-hydroxymethyl-2-methylpyrimidine <=> 4-Amino-2-methyl-5-(phosphooxymethyl)pyrimidine. ATP + 4-Amino-5-hydroxymethyl-2-methylpyrimidine <=> ADP + 4-Amino-2-methyl-5-(phosphooxymethyl)pyrimidine (R03471, EC 2.7.1.49). Catalysed by hydroxymethylpyrimidine/phosphomethylpyrimidine kinase: thiD.
(3) 4-Amino-2-methyl-5-(phosphooxymethyl)pyrimidine <=> 4-Amino-5-hydroxymethyl-2-methylpyrimidine diphosphate. Reaction R04509 (thiD), as in step 7 of reaction sequence 59.
(4) 4-Amino-5-hydroxymethyl-2-methylpyrimidine diphosphate + 4-Methyl-5-(2-phosphooxyethyl)thiazole <=> Thiamin monophosphate. 4-Amino-5-hydroxymethyl-2-methylpyrimidine diphosphate + 4-Methyl-5-(2-phosphooxyethyl)thiazole <=> Diphosphate + Thiamin monophosphate (R03223, EC 2.5.1.3). Catalysed by thiamine-phosphate pyrophosphorylase: CP972_09660.

[Reaction sequence 80 (genes listed for only part of it)]
(1) Toluene <=> Benzyl alcohol. Reaction R02550. No gene is listed for this step.
(2) Benzyl alcohol <=> Benzaldehyde. Benzyl alcohol + NAD+ <=> Benzaldehyde + NADH + H+ (R01763, EC 1.1.1.90). Catalysed by aryl-alcohol dehydrogenase: CP972_00715.
(3) Benzaldehyde <=> Benzoate. Benzaldehyde + NAD+ + H2O <=> Benzoate + NADH + H+ (R01419, EC 1.2.1.28). Catalysed by benzaldehyde dehydrogenase (NAD): CP972_32150.

[Reaction sequence 81]
(1) Starch <=> D-Glucose 1-phosphate. Starch + Orthophosphate <=> Amylose + D-Glucose 1-phosphate (R02111, EC 2.4.1.1). Catalysed by glycogen phosphorylase: CP972_24710; 4-alpha-glucanotransferase: malQ (CP972_12700).
(2) D-Glucose 1-phosphate <=> D-Glucose 6-phosphate (R08639, EC 5.4.2.2). Catalysed by phosphoglucomutase: CP972_02680.

[Reaction sequence 82 (genes listed for only part of it)]
(1) Lycopene <=> gamma-Carotene (R05341, EC 5.5.1.19). Catalysed by lycopene beta-cyclase: CP972_28945.
(2) gamma-Carotene <=> beta-Carotene (R03824, EC 5.5.1.19). Catalysed by lycopene beta-cyclase: CP972_28945.
(3) beta-Carotene => beta-Cryptoxanthin. Reaction R07558. No gene is listed for this step.
(4) beta-Cryptoxanthin => Zeaxanthin. Reaction R07559. No gene is listed for this step.

[Further reactions]
- Acetoacetyl-[acp] <=> (3R)-3-Hydroxybutanoyl-[acyl-carrier protein]. (3R)-3-Hydroxybutanoyl-[acyl-carrier protein] + NADP+ <=> Acetoacetyl-[acp] + NADPH + H+ (R04533, EC 1.1.1.100). Catalysed by 3-oxoacyl-[acyl-carrier protein] reductase: CP972_00435, CP972_05610, CP972_05810, fabG (CP972_08115), CP972_08265, CP972_20710, CP972_22715, CP972_28085, CP972_29170.
- Butyryl-[acp] + Malonyl-[acyl-carrier protein] <=> 3-Oxohexanoyl-[acp]. Butyryl-[acp] + Malonyl-[acyl-carrier protein] <=> 3-Oxohexanoyl-[acp] + CO2 + Acyl-carrier protein (R04952, EC 2.3.1.179). Catalysed by 3-oxoacyl-[acyl-carrier-protein] synthase II: fabF.
- 3-Oxohexanoyl-[acp] <=> (3R)-3-Hydroxyhexanoyl-[acyl-carrier protein]. (3R)-3-Hydroxyhexanoyl-[acyl-carrier protein] + NADP+ <=> 3-Oxohexanoyl-[acp] + NADPH + H+ (R04953, EC 1.1.1.100). Catalysed by 3-oxoacyl-[acyl-carrier protein] reductase: CP972_00435, CP972_05610, CP972_05810, fabG, CP972_08265, CP972_20710, CP972_22715, CP972_28085, CP972_29170.
- Hexanoyl-[acp] + Malonyl-[acyl-carrier protein] <=> 3-Oxooctanoyl-[acp]. Hexanoyl-[acp] + Malonyl-[acyl-carrier protein] <=> 3-Oxooctanoyl-[acp] + CO2 + Acyl-carrier protein (R04957, EC 2.3.1.179). Catalysed by 3-oxoacyl-[acyl-carrier-protein] synthase II: fabF.
- 3-Oxooctanoyl-[acp] <=> (3R)-3-Hydroxyoctanoyl-[acyl-carrier protein]. (3R)-3-Hydroxyoctanoyl-[acyl-carrier protein] + NADP+ <=> 3-Oxooctanoyl-[acp] + NADPH + H+ (R04536, EC 1.1.1.100). Catalysed by 3-oxoacyl-[acyl-carrier protein] reductase: CP972_00435, CP972_05610, CP972_05810, fabG, CP972_08265, CP972_20710, CP972_22715, CP972_28085, CP972_29170.
- Octanoyl-[acp] + Malonyl-[acyl-carrier protein] <=> 3-Oxodecanoyl-[acp]. Octanoyl-[acp] + Malonyl-[acyl-carrier protein] <=> 3-Oxodecanoyl-[acp] + CO2 + Acyl-carrier protein (R04960, EC 2.3.1.179). Catalysed by 3-oxoacyl-[acyl-carrier-protein] synthase II: fabF.
- 3-Oxodecanoyl-[acp] <=> (3R)-3-Hydroxydecanoyl-[acyl-carrier protein]. (3R)-3-Hydroxydecanoyl-[acyl-carrier protein] + NADP+ <=> 3-Oxodecanoyl-[acp] + NADPH (R04534, EC 1.1.1.100). Catalysed by 3-oxoacyl-[acyl-carrier protein] reductase: CP972_00435, CP972_05610, CP972_05810, fabG, CP972_08265, CP972_20710, CP972_22715, CP972_28085, CP972_29170.
- Decanoyl-[acp] + Malonyl-[acyl-carrier protein] <=> 3-Oxododecanoyl-[acp]. Decanoyl-[acp] + Malonyl-[acyl-carrier protein] <=> 3-Oxododecanoyl-[acp] + CO2 + Acyl-carrier protein (R04963, EC 2.3.1.179). Catalysed by 3-oxoacyl-[acyl-carrier-protein] synthase II: fabF.
- 3-Oxododecanoyl-[acp] <=> (3R)-3-Hydroxydodecanoyl-[acyl-carrier protein]. (3R)-3-Hydroxydodecanoyl-[acyl-carrier protein] + NADP+ <=> 3-Oxododecanoyl-[acp] + NADPH + H+ (R04964, EC 1.1.1.100). Catalysed by 3-oxoacyl-[acyl-carrier protein] reductase: CP972_00435, CP972_05610, CP972_05810, fabG, CP972_08265, CP972_20710, CP972_22715, CP972_28085, CP972_29170.

Name of this pathway: Metabolic pathways - Streptomyces prasinus
KEGG pathway spra01100
